Galactolipids metabolism in an organism or community that the file does not name
Subsystem of ModelinRefCondition_ump (SystemsBioinformatics/cbmpy), a genome-scale metabolic model of an organism or community that the file does not name. It holds 23 reactions.
The model file names no subsystems; reactions are grouped by the subsystem or pathway that their identifiers have in BiGG, VMH, KEGG or MetaCyc, so a group may be only a fragment of its pathway.

1. Phosphatidate phosphatase (n-C18_3) (PAPA183_6_9_12)
   H2O + 1,2-dioctadec-6-9-12-trienoyl-sn-glycerol 3-phosphate => Phosphate + 1,2-Diacyl-sn-glycerol (dioctadec-6-9-12-trienoyl, n-C18_3)  (cytosol)

2. UDPgalactose_1,2-diacylglycerol 3-beta-D-galactosyltransferase (n-C18_3) (MGDG183_6_9_12)
   UDPgalactose + 1,2-Diacyl-sn-glycerol (dioctadec-6-9-12-trienoyl, n-C18_3) => H+ + UDP + 1,2-Diacyl-3-beta-D-galactosyl-sn-glycerol (n-C18_3)  (cytosol)

3. digalactosyldiacylglycerol synthase (n-C18_3) (DGDG183_6_9_12)
   UDPgalactose + 1,2-Diacyl-3-beta-D-galactosyl-sn-glycerol (n-C18_3) => UDP + Digalactosyl-diacylglycerol(n-C18_3)  (cytosol)

4. Phosphatidate phosphatase (n-C18_1) (PAPA181_9)
   H2O + 1,2-dioctadec-9-enoyl-sn-glycerol 3-phosphate => Phosphate + 1,2-Diacyl-sn-glycerol (dioctadec-9-enoyl, n-C18_1)  (cytosol)

5. UDPgalactose_1,2-diacylglycerol 3-beta-D-galactosyltransferase (n-C18_1) (MGDG181_9)
   UDPgalactose + 1,2-Diacyl-sn-glycerol (dioctadec-9-enoyl, n-C18_1) => H+ + UDP + 1,2-Diacyl-3-beta-D-galactosyl-sn-glycerol (n-C18_1)  (cytosol)

6. digalactosyldiacylglycerol synthase (n-C18_1) (DGDG181_9)
   UDPgalactose + 1,2-Diacyl-3-beta-D-galactosyl-sn-glycerol (n-C18_1) => UDP + Digalactosyl-diacylglycerol(n-C18_1)  (cytosol)

7. Phosphatidate phosphatase (n-C18_4) (PAPA184_6_9_12_15)
   H2O + 1,2-dioctadec-6-9-12-15-tetraenoyl-sn-glycerol 3-phosphate => Phosphate + 1,2-Diacyl-sn-glycerol (dioctadec-6-9-12-15-tetraenoyl, n-C18_4)  (cytosol)

8. UDPgalactose_1,2-diacylglycerol 3-beta-D-galactosyltransferase (n-C18_4) (MGDG184_6_9_12_15)
   UDPgalactose + 1,2-Diacyl-sn-glycerol (dioctadec-6-9-12-15-tetraenoyl, n-C18_4) => H+ + UDP + 1,2-Diacyl-3-beta-D-galactosyl-sn-glycerol (n-C18_4)  (cytosol)

9. digalactosyldiacylglycerol synthase (n-C18_4) (DGDG184_6_9_12_15)
   UDPgalactose + 1,2-Diacyl-3-beta-D-galactosyl-sn-glycerol (n-C18_4) => UDP + Digalactosyl-diacylglycerol(n-C18_4)  (cytosol)

10. Phosphatidate phosphatase (n-C18_2) (PAPA182_9_12)
   H2O + 1,2-dioctadec-9-12-dienoyl-sn-glycerol 3-phosphate => Phosphate + 1,2-Diacyl-sn-glycerol (dioctadec-9-12-dienoyl, n-C18_2)  (cytosol)

11. UDPgalactose_1,2-diacylglycerol 3-beta-D-galactosyltransferase (n-C18_2) (MGDG182_9_12)
   UDPgalactose + 1,2-Diacyl-sn-glycerol (dioctadec-9-12-dienoyl, n-C18_2) => H+ + UDP + 1,2-Diacyl-3-beta-D-galactosyl-sn-glycerol (n-C18_2)  (cytosol)

12. digalactosyldiacylglycerol synthase (n-C18_2) (DGDG182_9_12)
   UDPgalactose + 1,2-Diacyl-3-beta-D-galactosyl-sn-glycerol (n-C18_2) => UDP + Digalactosyl-diacylglycerol(n-C18_2)  (cytosol)

13. UDPgalactose_1,2-diacylglycerol 3-beta-D-galactosyltransferase (n-C16_0) (MGDG160)
   UDPgalactose + 1,2-Diacyl-sn-glycerol (dihexadecanoyl, n-C16_0) => H+ + 1,2-Diacyl-3-beta-D-galactosyl-sn-glycerol (n-C16) + UDP  (cytosol)

14. digalactosyldiacylglycerol synthase (n-C16_0) (DGDG160)
   UDPgalactose + 1,2-Diacyl-3-beta-D-galactosyl-sn-glycerol (n-C16) => Digalactosyl-diacylglycerol(n-C16) + UDP  (cytosol)

15. UDPgalactose_1,2-diacylglycerol 3-beta-D-galactosyltransferase (n-C16_1) (MGDG161)
   UDPgalactose + 1,2-Diacyl-sn-glycerol (dihexadec-9-enoyl, n-C16_1) => H+ + UDP + 1,2-Diacyl-3-beta-D-galactosyl-sn-glycerol (n-C16_1)  (cytosol)

16. digalactosyldiacylglycerol synthase (n-C16_1) (DGDG161)
   UDPgalactose + 1,2-Diacyl-3-beta-D-galactosyl-sn-glycerol (n-C16_1) => UDP + Digalactosyl-diacylglycerol(n-C16_1)  (cytosol)

17. UDPgalactose_1,2-diacylglycerol 3-beta-D-galactosyltransferase (n-C18_1) (MGDG181)
   UDPgalactose + 1,2-Diacyl-sn-glycerol (dioctadec-11-enoyl, n-C18_1) => H+ + UDP + 1,2-Diacyl-3-beta-D-galactosyl-sn-glycerol (n-C18_1)  (cytosol)

18. digalactosyldiacylglycerol synthase (n-C18_1) (DGDG181)
   UDPgalactose + 1,2-Diacyl-3-beta-D-galactosyl-sn-glycerol (n-C18_1) => UDP + Digalactosyl-diacylglycerol(n-C18_1)  (cytosol)

19. UDPgalactose_1,2-diacylglycerol 3-beta-D-galactosyltransferase (n-C18_0) (MGDG180)
   UDPgalactose + 1,2-Diacyl-sn-glycerol (dioctadecanoyl, n-C18_0) => H+ + UDP + 1,2-Diacyl-3-beta-D-galactosyl-sn-glycerol (n-C18_0)  (cytosol)

20. digalactosyldiacylglycerol synthase (n-C18_0) (DGDG180)
   UDPgalactose + 1,2-Diacyl-3-beta-D-galactosyl-sn-glycerol (n-C18_0) => UDP + Digalactosyl-diacylglycerol(n-C18_0)  (cytosol)

21. Phosphatidate phosphatase (n-C18_3) (PAPA183_9_12_15)
   H2O + 1,2-dioctadec-9-12-15-trienoyl-sn-glycerol 3-phosphate => Phosphate + 1,2-Diacyl-sn-glycerol (dioctadec-9-12-15-trienoyl, n-C18_3)  (cytosol)

22. UDPgalactose_1,2-diacylglycerol 3-beta-D-galactosyltransferase (n-C18_3) (MGDG183_9_12_15)
   UDPgalactose + 1,2-Diacyl-sn-glycerol (dioctadec-9-12-15-trienoyl, n-C18_3) => H+ + UDP + 1,2-Diacyl-3-beta-D-galactosyl-sn-glycerol (n-C18_3)  (cytosol)

23. digalactosyldiacylglycerol synthase (n-C18_3) (DGDG183_9_12_15)
   UDPgalactose + 1,2-Diacyl-3-beta-D-galactosyl-sn-glycerol (n-C18_3) => UDP + Digalactosyl-diacylglycerol(n-C18_3)  (cytosol)